One subsystem of GCA_000024265.1 (dienerlab/2026_strain_course), a genome-scale metabolic model of an organism or community that the file does not name: 9 reactions and 2 genes.

1. Propanoate:CoA ligase (AMP-forming), EC 6.2.1.17
   ATP + CoA + Propionate -> PPi + H+ + AMP + Propionyl-CoA  (cytosol)
   Genes: CP001726_1_706

2. Propanoyl-CoA:(acceptor) 2,3-oxidoreductase, EC 1.3.8.7
   2 H+ + Propionyl-CoA + FAD -> Acrylyl-CoA + FADH2  (cytosol)
   Genes: CP001726_1_1856

3. 3-Hydroxypropionyl-CoA hydro-lyase, EC 4.2.1.116
   3-Hydroxypropanoyl-CoA <-> H2O + Acrylyl-CoA  (cytosol)

4. Butanoyl-CoA:oxygen 2-oxidoreductase, EC 1.3.8.1
   FADH2 + Crotonyl-CoA -> H+ + FAD + Butyryl-CoA  (cytosol)
   Genes: CP001726_1_1856

5. ATP:propanoate adenylyltransferase, EC 6.2.1.17
   ATP + Propionate -> PPi + Propionyladenylate  (cytosol)
   Genes: CP001726_1_706

6. Propionyladenylate:CoA propionyltransferase, EC 6.2.1.17
   CoA + Propionyladenylate -> H+ + AMP + Propionyl-CoA  (cytosol)
   Genes: CP001726_1_706

7. 2-Methylpropanoyl-CoA:oxygen 2,3-oxidoreductase, EC 1.3.8.1
   O2 + 2 Isobutyryl-CoA -> 2 H2O + 2 Methacrylyl-CoA  (cytosol)
   Genes: CP001726_1_1856

8. (S)-2-methylbutanoyl-CoA:oxygen 2,3-oxidoreductase, EC 1.3.8.1
   O2 + 2 2-Methylbutyryl-CoA -> 2 H2O + 2 Tiglyl-CoA  (cytosol)
   Genes: CP001726_1_1856

9. Hexanoyl-CoA:(acceptor) 2,3-oxidoreductase, EC 1.3.8.7
   H+ + FAD + Hexanoyl-CoA <-> FADH2 + (2E)-Hexenoyl-CoA  (cytosol)
   Genes: CP001726_1_1856

Genes: CP001726_1_1856, CP001726_1_706

Subsystem: beta-alanine biosynthesis II